One subsystem of The Consensus Genome-Scale Metabolic Model of Yeast (hongzhonglu/digital_cell_course), a genome-scale metabolic model of Saccharomyces cerevisiae S288C: 19 reactions and 19 genes.

1. 5'-methylthioadenosine phosphorylase, EC 2.4.2.28
   5'-S-methyl-5'-thioadenosine + phosphate → adenine + S-methyl-5-thio-alpha-D-ribose 1-phosphate  (cytoplasm)
   Genes: MEU1
   Evidence: PMID 14506228

2. 5-methylthioribose-1-phosphate isomerase
   S-methyl-5-thio-alpha-D-ribose 1-phosphate ⇌ S-methyl-5-thio-D-ribulose 1-phosphate  (cytoplasm)
   Genes: MRI1
   Evidence: PMID 14506228

3. 5-methylthio-5-deoxy-D-ribulose 1-phosphate dehydratase
   S-methyl-5-thio-D-ribulose 1-phosphate → 5-(methylsulfanyl)-2,3-dioxopentyl phosphate + H2O  (cytoplasm)
   Genes: MDE1
   Evidence: PMID 14506228
   Note: MetaNetX ID curated (PR #220)

4. 2,3-diketo-5-methylthio-1-phosphopentane degradation reaction, EC 1.13.11.54, 3.1.3.77
   5-(methylsulfanyl)-2,3-dioxopentyl phosphate + 3 H2O → 4-methylthio-2-oxobutanoate + formate + 6 H+ + phosphate  (cytoplasm)
   Genes: UTR4 and ADI1
   Evidence: PMID 14506228

5. 2-keto-4-methylthiobutyrate transamination
   4-methylthio-2-oxobutanoate + L-glutamate → 2-oxoglutarate + L-methionine  (cytoplasm)
   Genes: BAT1 or BAT2 or ARO8 or ARO9
   Evidence: PMID 14506228

6. 2-aminobutanoate:2-oxoglutarate aminotransferase, EC 2.6.1.42
   2-oxobutanoate + L-glutamate ⇌ 2-oxoglutarate + 2-aminobutanoate  (cytoplasm)
   Note: added after the Biolog update (PR #149); 2-aminobutanoate_N Source

7. methionine adenosyltransferase, EC 2.5.1.6
   ATP + H2O + L-methionine → diphosphate + phosphate + S-adenosyl-L-methionine  (cytoplasm)
   Genes: SAM2 or SAM1
   Evidence: PMID 194884

8. diphthine synthase, EC 2.1.1.314
   2-(3-amino-3-carboxypropyl)-L-histidine + S-adenosyl-L-methionine → 2-[3-carboxy-3-(methylammonio)propyl]-L-histidine + H+ + S-adenosyl-L-homocysteine  (cytoplasm)
   Genes: DPH5
   Evidence: PMID 1508200

9. adenosylhomocysteinase, EC 3.3.1.1
   H2O + S-adenosyl-L-homocysteine → adenosine + L-homocysteine  (cytoplasm)
   Genes: SAH1
   Evidence: PMID 15556636

10. 5-methyltetrahydropteroyltriglutamate-homocysteine S-methyltransferase, EC 2.1.1.14
   5-methyltetrahydropteroyltri-L-glutamic acid + L-homocysteine → L-methionine + tetrahydropteroyltri-L-glutamic acid  (cytoplasm)
   Genes: MET6
   Evidence: PMID 3542720

11. N-Acyl-Aliphatic-L-Amino Acid Amidohydrolase, EC 3.5.1.14
   H2O + N(alpha)-acetyl-L-methionine ⇌ acetate + L-methionine  (cytoplasm)
   Note: added after the Biolog update (PR #149); N(alpha)-acetyl-L-methionine_S Source

12. methionine synthase, EC 2.1.1.14
   5-methyltetrahydrofolate + L-homocysteine → L-methionine + THF  (cytoplasm)
   Genes: MET6
   Evidence: PMID 16083849
   Note: model.S(601,584) curated (PR #222)

13. 3-Sulfino-L-alanine 4-carboxy-lyase, EC 3.13.1.-
   H2O + 3-sulfino-L-alanine → H+ + L-alanine + sulphite  (cytoplasm)
   Note: added after the Biolog update (PR #149); rhea:28278;3-sulfino-L-alanine_S Source | model.S(601,3735) curated (PR #222)

14. Amino-Acid N-Acetyltransferase
   CoA + H+ + N-acetyl-L-cysteine ⇌ acetyl-CoA + L-cysteine  (cytoplasm)
   Note: added after the Biolog update (PR #149); bigg:RE2223M;N-acetyl-L-cysteine_S Source

15. homoserine O-trans-acetylase, EC 2.3.1.31
   acetyl-CoA + L-homoserine → CoA + O-acetyl-L-homoserine  (cytoplasm)
   Genes: MET2
   Evidence: PMID 16232856

16. O-acetylhomoserine (thiol)-lyase, EC 2.5.1.47, 2.5.1.49
   hydrogen sulfide + O-acetyl-L-homoserine → acetate + L-homocysteine  (cytoplasm)
   Genes: MET17
   Evidence: PMID 15042590
   Note: model.S(601,655) curated (PR #222)

17. O-succinylhomoserine lyase (L-cysteine), EC 4.4.1.1
   L-cysteine + O-succinyl-L-homoserine ⇌ H+ + L-cystathionine + succinate  (cytoplasm)
   Genes: HSU1 or YML082W or CYS3
   Evidence: PMID 8511969

18. cystathionine g-lyase, EC 4.4.1.1
   H2O + L-cystathionine → 2-oxobutanoate + ammonium + L-cysteine  (cytoplasm)
   Genes: CYS3
   Evidence: PMID 1577698

19. L-cysteate bisulfite-lyase (deaminating), EC 4.4.1.25
   H2O + L-cysteate → ammonium + H+ + pyruvate + sulphite  (cytoplasm)
   Note: added after the Biolog update (PR #149); rhea:13441;L-cysteate_S Source | model.S(601,3772) curated (PR #222)

Subsystem: Cysteine and methionine metabolism